One subsystem of Path2Models BMID000000141391, a genome-scale metabolic model of Rhodobacter capsulatus (strain ATCC BAA-309 / NBRC 16581 / SB1003): 67 reactions and 73 genes.
The model assigns no subsystems; reactions are grouped by the KEGG pathway of their KEGG reaction, so a group may be only a fragment of its pathway. Arrows are two-way because the pipeline did not curate directions.

- UDP + ADP ⇌ ATP + UMP(2-) in the intracellular. ATP:UMP phosphotransferase (EC 2.7.4.14, 2.7.4.22, 2.7.4.25, 2.7.4.4), encoded by pyrH [RCAP_rcc01625] or RCAP_RS05610 [RCAP_rcc01123] or MetaCyc_GJIY_1143_MONOMER or MetaCyc_GJIY_1649_MONOMER.
- uracil + 5-phosphoribosyl diphosphate ⇌ diphosphate(3-) + UMP(2-) in the intracellular. UMP:diphosphate phospho-alpha-D-ribosyltransferase (EC 2.4.2.9), encoded by upp [RCAP_rcc00447] or MetaCyc_GJIY_458_MONOMER.
- orotate + 5-phosphoribosyl diphosphate ⇌ diphosphate(3-) + orotidine 5'-phosphate(3-) in the intracellular. Orotidine-5'-phosphate:diphosphate phospho-alpha-D-ribosyl-transferase (EC 2.4.2.10), encoded by RCAP_RS07810 [RCAP_rcc01576] or MetaCyc_GJIY_1600_MONOMER.
- H(+) + orotidine 5'-phosphate(3-) ⇌ CO(2) + UMP(2-) in the intracellular. orotidine-5'-phosphate carboxy-lyase (UMP-forming) (EC 4.1.1.23), encoded by pyrF [RCAP_rcc03404] or MetaCyc_GJIY_3454_MONOMER.
- 2 H(+) + H2O + N-carbamoyl-beta-alaninate ⇌ CO(2) + beta-alanine zwitterion + NH4(+) in the intracellular. N-Carbamoyl-beta-alanine amidohydrolase (EC 3.5.1.6), no gene assigned.
- H(+) + H2O + CTP(3-) ⇌ UTP (3-) + NH4(+) in the intracellular. CTP aminohydrolase (EC 3.5.4.13), encoded by RCAP_RS09515 [RCAP_rcc01914].
- 2 H(+) + CTP(3-) + ADP + phosphate ⇌ UTP (3-) + NH4(+) + ATP in the intracellular. UTP:ammonia ligase (ADP-forming) (EC 6.3.4.2), encoded by pyrG [RCAP_rcc00750].
- H(+) + H2O + cytidine ⇌ NH4(+) + uridine in the intracellular. Cytidine aminohydrolase (EC 3.5.4.5), encoded by RCAP_RS02260 [RCAP_rcc00444] or MetaCyc_GJIY_455_MONOMER.
- H(+) + H2O + dCTP(3-) ⇌ NH4(+) + dUTP(3-) in the intracellular. dCTP aminohydrolase (EC 3.5.4.13, 3.5.4.14), encoded by RCAP_RS09515 [RCAP_rcc01914] or MetaCyc_GJIY_1942_MONOMER.
- thioredoxin disulfide + H2O + dUTP(3-) ⇌ UTP (3-) + thioredoxin in the intracellular. 2'-Deoxyuridine 5'-triphosphate:oxydized-thioredoxin 2'-oxidoreductase (EC 1.17.4.2), encoded by RCAP_RS16510 [RCAP_rcc03342].
- thioredoxin + UDP ⇌ thioredoxin disulfide + H2O + dUDP in the intracellular. 2'-Deoxyuridine 5'-diphosphate:oxidized-thioredoxin 2'-oxidoreductase (EC 1.17.4.1), encoded by RCAP_RS03025 [RCAP_rcc00600] or RCAP_RS07245 [RCAP_rcc01462] or MetaCyc_GJIY_611_MONOMER or MetaCyc_GJIY_1486_MONOMER.
- H(+) + ATP + dUDP ⇌ dUTP(3-) + ADP in the intracellular. ATP:dUDP phosphotransferase (EC 2.7.4.6), encoded by ndk [RCAP_rcc01720] or MetaCyc_GJIY_1745_MONOMER.
- H2O + dUTP(3-) ⇌ H(+) + diphosphate(3-) + dUMP in the intracellular. dUTP nucleotidohydrolase (EC 3.6.1.19, 3.6.1.23), encoded by dut [RCAP_rcc00455] or rdgB [RCAP_rcc03491] or MetaCyc_GJIY_466_MONOMER.
- H(+) + (6R)-5,10-methylenetetrahydrofolate + dUMP + NADPH ⇌ dTMP + NADP(+) + (6S)-5,6,7,8-tetrahydrofolate in the intracellular. 5,10-methylenetetrahydrofolate,NADPH:dUMP C-methyltransferase (EC 2.1.1.148), encoded by thyX [RCAP_rcc03041] or MetaCyc_GJIY_3081_MONOMER.
- dTDP + ADP ⇌ dTMP + ATP in the intracellular. ATP:dTMP phosphotransferase (EC 2.7.4.12, 2.7.4.9), encoded by tmk [RCAP_rcc01251] or MetaCyc_GJIY_1273_MONOMER.
- H2O + dTMP ⇌ thymidine + phosphate in the intracellular. Thymidylate 5'-phosphohydrolase (EC 3.1.3.35, 3.1.3.5), encoded by surE [RCAP_rcc02425] or RCAP_RS12960 [RCAP_rcc02617].
- H(+) + dTMP + ADP ⇌ ATP + thymidine in the intracellular. ATP:thymidine 5'-phosphotransferase (EC 2.7.1.21), encoded by RCAP_RS12460 [RCAP_rcc02516] or MetaCyc_GJIY_2547_MONOMER.
- thymidine + phosphate ⇌ thymine + 2-deoxy-alpha-D-ribose 1-phosphate(2-) in the intracellular. thymidine:phosphate deoxy-alpha-D-ribosyltransferase (EC 2.4.2.2, 2.4.2.4), encoded by RCAP_RS02265 [RCAP_rcc00445] or MetaCyc_GJIY_456_MONOMER.
- 2'-deoxyuridine + phosphate ⇌ uracil + 2-deoxy-alpha-D-ribose 1-phosphate(2-) in the intracellular. deoxyuridine:orthophosphate 2-deoxy-D-ribosyltransferase (EC 2.4.2.1, 2.4.2.2, 2.4.2.23, 2.4.2.4), encoded by RCAP_RS15985 [RCAP_rcc03236] or RCAP_RS02265 [RCAP_rcc00445] or MetaCyc_GJIY_456_MONOMER.
- H2O + pseudouridine 5'-phosphate(2-) ⇌ uracil + D-ribose 5-phosphate in the intracellular. uracil hydro-lyase (adding D-ribose 5-phosphate;pseudouridine-5'-phosphate-forming) (EC 3.2.-.-, 4.2.1.70), encoded by RCAP_RS09025 [RCAP_rcc01819].
- H(+) + H2O + cytosine ⇌ NH4(+) + uracil in the intracellular. Cytosine aminohydrolase (EC 3.5.4.1), no gene assigned.
- H(+) + H2O + 2'-deoxycytidine ⇌ NH4(+) + 2'-deoxyuridine in the intracellular. Deoxycytidine aminohydrolase (EC 3.5.4.14, 3.5.4.5), encoded by RCAP_RS02260 [RCAP_rcc00444].
- H(+) + dUMP + ADP ⇌ ATP + 2'-deoxyuridine in the intracellular. ATP:deoxyuridine 5'-phosphotransferase (EC 2.7.1.21, 2.7.1.76), encoded by RCAP_RS12460 [RCAP_rcc02516] or MetaCyc_GJIY_2547_MONOMER.
- uridine + phosphate ⇌ uracil + alpha-D-ribose 1-phosphate(2-) in the intracellular. Uridine:phosphate alpha-D-ribosyltransferase (EC 2.4.2.2, 2.4.2.3), no gene assigned.
- H(+) + uracil + NADPH ⇌ NADP(+) + 5,6-dihydrouracil in the intracellular. 5,6-Dihydrouracil:NADP+ oxidoreductase (EC 1.3.1.1, 1.3.1.2), encoded by MetaCyc_GJIY_2560_MONOMER.
- H2O + 5,6-dihydrouracil ⇌ H(+) + N-carbamoyl-beta-alaninate in the intracellular. 5,6-Dihydrouracil amidohydrolase (EC 3.5.2.2), encoded by hydA [RCAP_rcc02525] or MetaCyc_GJIY_2557_MONOMER.
- H(+) + thioredoxin disulfide + NADPH ⇌ thioredoxin + NADP(+) in the intracellular. NADPH:oxidized-thioredoxin oxidoreductase (EC 1.6.4.5, 1.8.1.9), encoded by trxB [RCAP_rcc02814] or MetaCyc_GJIY_2853_MONOMER.
- H(+) + thymine + NADPH ⇌ NADP(+) + 5,6-dihydrothymine in the intracellular. 5,6-Dihydrothymine:NADP+ oxidoreductase (EC 1.3.1.2), encoded by MetaCyc_GJIY_2560_MONOMER.
- H2O + 5,6-dihydrothymine ⇌ H(+) + 3-ureido-isobutyrate in the intracellular. 5,6-Dihydrothymine amidohydrolase (EC 3.5.2.2), encoded by hydA [RCAP_rcc02525] or MetaCyc_GJIY_2557_MONOMER.
- thioredoxin + CTP(3-) ⇌ thioredoxin disulfide + H2O + dCTP(3-) in the intracellular. 2'-Deoxyuridine 5'-triphosphate:oxydized-thioredoxin 2'-oxidoreductase (EC 1.17.4.2), encoded by RCAP_RS16510 [RCAP_rcc03342].
- H(+) + ATP + dCDP ⇌ dCTP(3-) + ADP in the intracellular. ATP:dCDP phosphotransferase (EC 2.7.4.6), encoded by ndk [RCAP_rcc01720] or MetaCyc_GJIY_1745_MONOMER.
- diphosphate(3-) + DNA ⇌ dCTP(3-) + DNA in the intracellular. Deoxycytidine triphosphate:DNA deoxynucleotidyltransferase (DNA-directed) (EC 2.7.7.7), encoded by dnaN [RCAP_rcc00002] or dnaQ [RCAP_rcc00070] or holA [RCAP_rcc00255] or dnaE [RCAP_rcc00793] or RCAP_RS06245 [RCAP_rcc01250] or RCAP_RS06660 [RCAP_rcc01348] or RCAP_RS10505 [RCAP_rcc02121] or polA [RCAP_rcc02480] or RCAP_RS13355 [RCAP_rcc02696] or RCAP_RS13655 [RCAP_rcc02757] or RCAP_RS14180 [RCAP_rcc02864].
- diphosphate(3-) + DNA ⇌ dTTP(3-) + DNA in the intracellular. deoxythymidine triphosphate:DNA deoxynucleotidyltransferase (DNA-directed) (EC 2.7.7.7), encoded by dnaN [RCAP_rcc00002] or dnaQ [RCAP_rcc00070] or holA [RCAP_rcc00255] or dnaE [RCAP_rcc00793] or RCAP_RS06245 [RCAP_rcc01250] or RCAP_RS06660 [RCAP_rcc01348] or RCAP_RS10505 [RCAP_rcc02121] or polA [RCAP_rcc02480] or RCAP_RS13355 [RCAP_rcc02696] or RCAP_RS13655 [RCAP_rcc02757] or RCAP_RS14180 [RCAP_rcc02864].
- H(+) + dTDP + ATP ⇌ dTTP(3-) + ADP in the intracellular. ATP:dTDP phosphotransferase (EC 2.7.4.6), encoded by ndk [RCAP_rcc01720] or MetaCyc_GJIY_1745_MONOMER.
- thioredoxin + CDP ⇌ thioredoxin disulfide + H2O + dCDP in the intracellular. 2'-Deoxycytidine diphosphate:oxidized-thioredoxin 2'-oxidoreductase (EC 1.17.4.1), encoded by RCAP_RS03025 [RCAP_rcc00600] or RCAP_RS07245 [RCAP_rcc01462].
- dCDP + ADP ⇌ dCMP(2-) + ATP in the intracellular. ATP:dCMP phosphotransferase (EC 2.7.4.14, 2.7.4.25, 2.7.4.-), encoded by RCAP_RS05610 [RCAP_rcc01123] or MetaCyc_GJIY_1143_MONOMER.
- H2O + dCMP(2-) ⇌ 2'-deoxycytidine + phosphate in the intracellular. 2'-Deoxycytidine 5'-monophosphate phosphohydrolase (EC 3.1.3.-, 3.1.3.5), encoded by surE [RCAP_rcc02425] or RCAP_RS12960 [RCAP_rcc02617].
- H2O + dCDP ⇌ H(+) + dCMP(2-) + phosphate in the intracellular. dCDP nucleotidohydrolase (EC 3.6.1.12, 3.6.1.15, 3.6.1.19, 3.6.1.6, 3.6.1.9), encoded by RCAP_RS05610 [RCAP_rcc01123].
- (6R)-5,10-methylenetetrahydrofolate + dUMP ⇌ dTMP + dihydrofolate(2-) in the intracellular. 5,10-Methylenetetrahydrofolate:dUMP C-methyltransferase (EC 2.1.1.45), no gene assigned.
- dUDP + ADP ⇌ dUMP + ATP in the intracellular. ATP:dUMP phosphotransferase (EC 2.7.4.14, 2.7.4.22, 2.7.4.25, 2.7.4.4, 2.7.4.9, 2.7.4.-), encoded by tmk [RCAP_rcc01251].
- diphosphate(3-) + A 3'-phosphopolynucleotide ⇌ UTP (3-) + A 3'-phosphopolynucleotide in the intracellular. UTP:RNA uridylyltransferase (EC 2.7.7.48, 2.7.7.52, 2.7.7.6), encoded by rpoB [RCAP_rcc00291] or rpoC [RCAP_rcc00292] or RCAP_RS01670 [RCAP_rcc00326] or rpoZ [RCAP_rcc03318].
- UDP + A 3'-phosphopolynucleotide ⇌ A 3'-phosphopolynucleotide + phosphate in the intracellular. polyribonucleotide:phosphate uridylyltransferase (EC 2.7.7.8), encoded by pnp [RCAP_rcc00284].
- A 3'-phosphopolynucleotide + CTP(3-) ⇌ diphosphate(3-) + A 3'-phosphopolynucleotide in the intracellular. CTP:RNA cytidylyltransferase (DNA-directed) (EC 2.7.7.48, 2.7.7.6), encoded by rpoB [RCAP_rcc00291] or rpoC [RCAP_rcc00292] or RCAP_RS01670 [RCAP_rcc00326] or rpoZ [RCAP_rcc03318].
- CDP + A 3'-phosphopolynucleotide ⇌ A 3'-phosphopolynucleotide + phosphate in the intracellular. polyribonucleotide:phosphate cytidylyltransferase (EC 2.7.7.8), encoded by pnp [RCAP_rcc00284].
- H(+) + diphosphate(3-) + UMP(2-) ⇌ UTP (3-) + H2O in the intracellular. Uridine triphosphate pyrophosphohydrolase (EC 3.1.3.31, 3.1.4.1, 3.6.1.19, 3.6.1.23, 3.6.1.8, 3.6.1.9), encoded by mazG [RCAP_rcc01779] or rdgB [RCAP_rcc03491].
- H(+) + UDP + ATP ⇌ UTP (3-) + ADP in the intracellular. ATP:UDP phosphotransferase (EC 2.7.4.6), encoded by ndk [RCAP_rcc01720].
- 2 H(+) + CTP(3-) + ADP + L-glutamate + phosphate ⇌ UTP (3-) + H2O + ATP + L-glutamine zwitterion in the intracellular. UTP:L-glutamine amido-ligase (ADP-forming) (EC 6.3.4.2), encoded by pyrG [RCAP_rcc00750] or MetaCyc_GJIY_763_MONOMER.
- H2O + 2 ATP + L-glutamine zwitterion + bicarbonate ⇌ 2 H(+) + carbamoyl phosphate(2-) + 2 ADP + L-glutamate + phosphate in the intracellular. hydrogen-carbonate:L-glutamine amido-ligase (ADP-forming, carbamate-phosphorylating) (EC 6.3.5.5), encoded by carB [RCAP_rcc00531] or carA [RCAP_rcc01238] or MetaCyc_GJIY_542_MONOMER or MetaCyc_GJIY_1259_MONOMER.
- H(+) + N-carbamoyl-L-aspartate(2-) + phosphate ⇌ carbamoyl phosphate(2-) + L-aspartate(1-) in the intracellular. carbamoyl-phosphate:L-aspartate carbamoyltransferase (EC 2.1.3.2), encoded by RCAP_RS02040 [RCAP_rcc00400] or MetaCyc_GJIY_411_MONOMER.
- H(+) + H(+) + UDP + phosphate ⇌ UTP (3-) + H2O in the intracellular. UTP phosphohydrolase (EC 3.1.3.31, 3.1.3.8, 3.6.1.15, 3.6.1.28, 3.6.1.3, 3.6.1.39, 3.6.1.5, 3.6.1.6, 3.6.1.9, 3.6.3.44, 3.6.4.1, 3.6.4.12, 3.6.4.13, 3.6.4.2, 3.6.4.8, 3.6.4.9), encoded by MetaCyc_GJIY_3543_MONOMER.
- H2O + CTP(3-) ⇌ H(+) + diphosphate(3-) + CMP in the intracellular. CTP diphosphohydrolase (diphosphate-forming) (EC 3.6.1.-, 3.6.1.19, 3.6.1.8), encoded by mazG [RCAP_rcc01779].
- H2O + UMP(2-) ⇌ uridine + phosphate in the intracellular. Uridine 5'-monophosphate phosphohydrolase (EC 3.1.3.1, 3.1.3.2, 3.1.3.25, 3.1.3.31, 3.1.3.5, 3.1.4.16), encoded by surE [RCAP_rcc02425] or RCAP_RS12960 [RCAP_rcc02617].
- H(+) + ADP + UMP(2-) ⇌ uridine + ATP in the intracellular. ATP:uridine 5'-phosphotransferase (EC 2.7.1.48), no gene assigned.
- H(+) + uridine + GTP ⇌ H(+) + GDP(2-) + UMP(2-) in the intracellular. GTP:uridine 5'-phosphotransferase (EC 2.7.1.48), no gene assigned.
- H(+) + cytidine + GTP ⇌ H(+) + GDP(2-) + CMP in the intracellular. GTP:cytidine 5'-phosphotransferase (EC 2.7.1.-, 2.7.1.48), no gene assigned.
- H2O + UDP-D-glucose(2-) ⇌ 2 H(+) + UMP(2-) + alpha-D-glucose 1-phosphate(2-) in the intracellular. UDP-glucose glucophosphohydrolase (EC 3.6.1.45, 3.6.1.8, 3.6.1.9), encoded by mazG [RCAP_rcc01779].
- UDP + H2O ⇌ H(+) + UMP(2-) + phosphate in the intracellular. UDP phosphohydrolase (EC 3.1.3.31, 3.6.1.15, 3.6.1.22, 3.6.1.42, 3.6.1.5, 3.6.1.6, 3.6.1.9, 3.6.4.9), no gene assigned.
- orotate + succinate(2-) ⇌ (S)-dihydroorotate + fumarate(2-) in the intracellular. (S)-dihydroorotate:fumarate oxidoreductase (EC 1.3.98.1), encoded by RCAP_RS08565 [RCAP_rcc01727] or RCAP_RS12970 [RCAP_rcc02619].
- H2O + (S)-dihydroorotate ⇌ H(+) + N-carbamoyl-L-aspartate(2-) in the intracellular. (S)-dihydroorotate amidohydrolase (EC 3.5.2.3), encoded by RCAP_RS02025 [RCAP_rcc00397] or pyrC [RCAP_rcc01577] or MetaCyc_GJIY_408_MONOMER or MetaCyc_GJIY_1601_MONOMER.
- orotate + a quinol ⇌ a quinone + (S)-dihydroorotate in the intracellular. (S)-dihydroorotate:quinone oxidoreductase (EC 1.3.5.2), encoded by RCAP_RS08565 [RCAP_rcc01727] or RCAP_RS12970 [RCAP_rcc02619].
- H(+) + NADH(2-) + orotate ⇌ (S)-dihydroorotate + NAD(+) in the intracellular. (S)-dihydroorotate:NAD+ oxidoreductase (EC 1.3.1.14, 1.3.3.2, 1.3.99.11), encoded by RCAP_RS08565 [RCAP_rcc01727] or RCAP_RS12970 [RCAP_rcc02619].
- H2O + CMP ⇌ cytidine + phosphate in the intracellular. Cytidine-5'-monophosphate phosphohydrolase (EC 3.1.3.1, 3.1.3.2, 3.1.3.5), encoded by surE [RCAP_rcc02425] or RCAP_RS12960 [RCAP_rcc02617].
- H(+) + CMP + ADP ⇌ ATP + cytidine in the intracellular. ATP:cytidine 5'-phosphotransferase (EC 2.7.1.-, 2.7.1.48, 2.7.1.76), no gene assigned.
- H(+) + CDP + ATP ⇌ CTP(3-) + ADP in the intracellular. ATP:CDP phosphotransferase (EC 2.7.4.3, 2.7.4.6), encoded by ndk [RCAP_rcc01720] or MetaCyc_GJIY_1745_MONOMER.
- H2O + CTP(3-) ⇌ H(+) + CDP + phosphate in the intracellular. CTP phosphohydrolase (EC 3.1.3.2, 3.1.3.8, 3.1.4.16, 3.1.4.37, 3.6.1.15, 3.6.1.28, 3.6.1.3, 3.6.1.5, 3.6.1.6, 3.6.1.9, 3.6.3.44, 3.6.4.1, 3.6.4.12, 3.6.4.13, 3.6.4.2, 3.6.4.8, 3.6.4.9), encoded by MetaCyc_GJIY_3543_MONOMER.
- CDP + ADP ⇌ ATP + CMP in the intracellular. ATP:CMP phosphotransferase (EC 2.7.4.14, 2.7.4.25, 2.7.4.3), encoded by RCAP_RS05610 [RCAP_rcc01123] or MetaCyc_GJIY_1143_MONOMER.
- H2O + CDP ⇌ H(+) + CMP + phosphate in the intracellular. CDP phosphohydrolase (EC 3.1.3.2, 3.1.3.31, 3.1.4.16, 3.1.4.37, 3.6.1.15, 3.6.1.5, 3.6.1.6, 3.6.1.9, 3.6.4.9), no gene assigned.

Subsystem: Pyrimidine metabolism